# Biosynthesis of secondary metabolites - Malaciobacter molluscorum (part 1 of 2)
KEGG pathway amol01110
Organism: Malaciobacter molluscorum (Prokaryotes > Bacteria > Campylobacterota > Malaciobacter)
The steps and any description are KEGG's general ones. This genome's genes are matched to them by orthology.
Class: Pathway map

Valine/isoleucine biosynthesis, pyruvate => valine / 2-oxobutanoate => isoleucine (module M00019, complete in this genome)
Step 1: Pyruvate <=> (S)-2-Acetolactate. (S)-2-Acetolactate + CO2 <=> 2 Pyruvate (R00226, EC 2.2.1.6). Catalysed by acetolactate synthase I/II/III large subunit: ilvI (AMOL_1497), als (AMOL_2373); acetolactate synthase I/III small subunit: ilvH (AMOL_1496).
Step 2: (S)-2-Acetolactate <=> 3-Hydroxy-3-methyl-2-oxobutanoic acid (R05071, EC 1.1.1.86). Catalysed by ketol-acid reductoisomerase: ilvC (AMOL_2462).
Step 3: 3-Hydroxy-3-methyl-2-oxobutanoic acid <=> (R)-2,3-Dihydroxy-3-methylbutanoate. (R)-2,3-Dihydroxy-3-methylbutanoate + NADP+ <=> 3-Hydroxy-3-methyl-2-oxobutanoic acid + NADPH + H+ (R04440, EC 1.1.1.86). Catalysed by ketol-acid reductoisomerase: ilvC.
- Alternative to steps 2-3: (S)-2-Acetolactate => (R)-2,3-Dihydroxy-3-methylbutanoate. (R)-2,3-Dihydroxy-3-methylbutanoate + NADP+ <=> (S)-2-Acetolactate + NADPH + H+ (R04439, EC 1.1.1.86). Catalysed by ketol-acid reductoisomerase: ilvC.
Step 4: (R)-2,3-Dihydroxy-3-methylbutanoate <=> 3-Methyl-2-oxobutanoic acid. (R)-2,3-Dihydroxy-3-methylbutanoate <=> 3-Methyl-2-oxobutanoic acid + H2O (R04441, EC 4.2.1.9). Catalysed by dihydroxy-acid dehydratase: ilvD (AMOL_2547).
Step 5: 3-Methyl-2-oxobutanoic acid <=> L-Valine. L-Valine + 2-Oxoglutarate <=> 3-Methyl-2-oxobutanoic acid + L-Glutamate (R01214, EC 2.6.1.42). Catalysed by branched-chain amino acid aminotransferase: ilvE (AMOL_0152).
Step 6: New starting compound: 2-Oxobutanoate <=> (S)-2-Aceto-2-hydroxybutanoate. Pyruvate + 2-Oxobutanoate <=> (S)-2-Aceto-2-hydroxybutanoate + CO2 (R08648, EC 2.2.1.6). Catalysed by acetolactate synthase I/II/III large subunit: ilvI, als; acetolactate synthase I/III small subunit: ilvH.
Step 7: (S)-2-Aceto-2-hydroxybutanoate <=> (R)-3-Hydroxy-3-methyl-2-oxopentanoate (R05069, EC 1.1.1.86). Catalysed by ketol-acid reductoisomerase: ilvC.
Step 8: (R)-3-Hydroxy-3-methyl-2-oxopentanoate <=> (R)-2,3-Dihydroxy-3-methylpentanoate. (R)-2,3-Dihydroxy-3-methylpentanoate + NADP+ <=> (R)-3-Hydroxy-3-methyl-2-oxopentanoate + NADPH + H+ (R05068, EC 1.1.1.86). Catalysed by ketol-acid reductoisomerase: ilvC.
Step 9: (R)-2,3-Dihydroxy-3-methylpentanoate <=> (S)-3-Methyl-2-oxopentanoic acid. (R)-2,3-Dihydroxy-3-methylpentanoate <=> (S)-3-Methyl-2-oxopentanoic acid + H2O (R05070, EC 4.2.1.9). Catalysed by dihydroxy-acid dehydratase: ilvD.
Step 10: (S)-3-Methyl-2-oxopentanoic acid <=> L-Isoleucine. L-Isoleucine + 2-Oxoglutarate <=> (S)-3-Methyl-2-oxopentanoic acid + L-Glutamate (R02199, EC 2.6.1.42). Catalysed by branched-chain amino acid aminotransferase: ilvE.

Histidine biosynthesis, PRPP => histidine (module M00026, complete in this genome)
Step 1: 5-Phospho-alpha-D-ribose 1-diphosphate <=> 1-(5-Phospho-D-ribosyl)-ATP. 1-(5-Phospho-D-ribosyl)-ATP + Diphosphate <=> ATP + 5-Phospho-alpha-D-ribose 1-diphosphate (R01071, EC 2.4.2.17). Catalysed by ATP phosphoribosyltransferase: hisG(S) (AMOL_0370).
Step 2: 1-(5-Phospho-D-ribosyl)-ATP <=> Phosphoribosyl-AMP. 1-(5-Phospho-D-ribosyl)-ATP + H2O <=> Phosphoribosyl-AMP + Diphosphate (R04035, EC 3.6.1.31). Catalysed by phosphoribosyl-AMP cyclohydrolase / phosphoribosyl-ATP pyrophosphohydrolase: hisIE (AMOL_0150).
Step 3: Phosphoribosyl-AMP <=> 5-(5-Phospho-D-ribosylaminoformimino)-1-(5-phosphoribosyl)-imidazole-4-carboxamide. Phosphoribosyl-AMP + H2O <=> 5-(5-Phospho-D-ribosylaminoformimino)-1-(5-phosphoribosyl)-imidazole-4-carboxamide (R04037, EC 3.5.4.19). Catalysed by phosphoribosyl-AMP cyclohydrolase / phosphoribosyl-ATP pyrophosphohydrolase: hisIE.
Step 4: 5-(5-Phospho-D-ribosylaminoformimino)-1-(5-phosphoribosyl)-imidazole-4-carboxamide <=> N-(5'-Phospho-D-1'-ribulosylformimino)-5-amino-1-(5''-phospho-D-ribosyl)-4-imidazolecarboxamide (R04640, EC 5.3.1.16). Catalysed by phosphoribosylformimino-5-aminoimidazole carboxamide ribotide isomerase: hisA (AMOL_0516).
Step 5: N-(5'-Phospho-D-1'-ribulosylformimino)-5-amino-1-(5''-phospho-D-ribosyl)-4-imidazolecarboxamide <=> D-erythro-1-(Imidazol-4-yl)glycerol 3-phosphate. N-(5'-Phospho-D-1'-ribulosylformimino)-5-amino-1-(5''-phospho-D-ribosyl)-4-imidazolecarboxamide + L-Glutamine <=> D-erythro-1-(Imidazol-4-yl)glycerol 3-phosphate + 1-(5'-Phosphoribosyl)-5-amino-4-imidazolecarboxamide + L-Glutamate (R04558, EC 4.3.2.10). Catalysed by imidazole glycerol-phosphate synthase subunit HisF: hisF (AMOL_0046); imidazole glycerol-phosphate synthase subunit HisH: hisH (AMOL_0518).
Step 6: D-erythro-1-(Imidazol-4-yl)glycerol 3-phosphate <=> 3-(Imidazol-4-yl)-2-oxopropyl phosphate. D-erythro-1-(Imidazol-4-yl)glycerol 3-phosphate <=> 3-(Imidazol-4-yl)-2-oxopropyl phosphate + H2O (R03457, EC 4.2.1.19). Catalysed by imidazoleglycerol-phosphate dehydratase: hisB (AMOL_1677).
Step 7: 3-(Imidazol-4-yl)-2-oxopropyl phosphate <=> L-Histidinol phosphate. L-Histidinol phosphate + 2-Oxoglutarate <=> 3-(Imidazol-4-yl)-2-oxopropyl phosphate + L-Glutamate (R03243, EC 2.6.1.9). Catalysed by histidinol-phosphate aminotransferase: hisC (AMOL_0268).
Step 8: L-Histidinol phosphate <=> L-Histidinol. L-Histidinol phosphate + H2O <=> L-Histidinol + Orthophosphate (R03013, EC 3.1.3.15). Catalysed by histidinol-phosphatase (PHP family): hisJ (AMOL_2326).
Step 9: L-Histidinol <=> L-Histidinal. L-Histidinol + NAD+ <=> L-Histidinal + NADH + H+ (R03012, EC 1.1.1.23). Catalysed by histidinol dehydrogenase: hisD (AMOL_0431).
Step 10: L-Histidinal <=> L-Histidine. L-Histidinal + H2O + NAD+ <=> L-Histidine + NADH + H+ (R01163, EC 1.1.1.23). Catalysed by histidinol dehydrogenase: hisD.

Heme biosynthesis, plants and bacteria, glutamate => heme (module M00121, complete in this genome)
Step 1: L-Glutamate <=> L-Glutamyl-tRNA(Glu). tRNA(Glu) + L-Glutamate + ATP <=> L-Glutamyl-tRNA(Glu) + Diphosphate + AMP (R05578, EC 6.1.1.17). Catalysed by glutamyl-tRNA synthetase: gltX2 (AMOL_0042), gltX1 (AMOL_1444).
Step 2: L-Glutamyl-tRNA(Glu) <=> (S)-4-Amino-5-oxopentanoate. L-Glutamyl-tRNA(Glu) + NADPH + H+ <=> (S)-4-Amino-5-oxopentanoate + tRNA(Glu) + NADP+ (R04109, EC 1.2.1.70). Catalysed by glutamyl-tRNA reductase: hemA (AMOL_0434).
Step 3: (S)-4-Amino-5-oxopentanoate <=> 5-Aminolevulinate. 5-Aminolevulinate <=> (S)-4-Amino-5-oxopentanoate (R02272, EC 5.4.3.8). Catalysed by glutamate-1-semialdehyde 2,1-aminomutase: hemL (AMOL_1127).
Step 4: 5-Aminolevulinate <=> Porphobilinogen. 2 5-Aminolevulinate <=> Porphobilinogen + 2 H2O (R00036, EC 4.2.1.24). Catalysed by porphobilinogen synthase: hemB (AMOL_1412).
Step 5: Porphobilinogen <=> Hydroxymethylbilane. 4 Porphobilinogen + H2O <=> Hydroxymethylbilane + 4 Ammonia (R00084, EC 2.5.1.61). Catalysed by hydroxymethylbilane synthase: hemC (AMOL_2409).
Step 6: Hydroxymethylbilane <=> Uroporphyrinogen III. Hydroxymethylbilane <=> Uroporphyrinogen III + H2O (R03165, EC 4.2.1.75). Catalysed by uroporphyrinogen-III synthase: hemD (AMOL_1491).
Step 7: Uroporphyrinogen III <=> Coproporphyrinogen III. Uroporphyrinogen III <=> Coproporphyrinogen III + 4 CO2 (R03197, EC 4.1.1.37). Catalysed by uroporphyrinogen decarboxylase: hemE (AMOL_1925).
Step 8: Coproporphyrinogen III <=> Protoporphyrinogen IX. Coproporphyrinogen III + Oxygen <=> Protoporphyrinogen IX + 2 CO2 + 2 H2O (R03220, EC 1.3.3.3). Catalysed by coproporphyrinogen III oxidase: hemF (AMOL_1191). Alternatively: Coproporphyrinogen III + 2 S-Adenosyl-L-methionine <=> Protoporphyrinogen IX + 2 CO2 + 2 L-Methionine + 2 5'-Deoxyadenosine (R06895, EC 1.3.98.3). Catalysed by oxygen-independent coproporphyrinogen III oxidase: hemN2 (AMOL_1402).
Step 9: Protoporphyrinogen IX => Protoporphyrin. Protoporphyrinogen IX + 3 Acceptor <=> Protoporphyrin + 3 Reduced acceptor (R12605, EC 1.3.99.-). Catalysed by protoporphyrinogen IX oxidase: AMOL_0052.
Step 10: Protoporphyrin <=> Heme. Protoporphyrin + Fe2+ <=> Heme + 2 H+ (R00310, EC 4.98.1.1). Catalysed by protoporphyrin/coproporphyrin ferrochelatase: hemH (AMOL_0585).

Shikimate pathway, phosphoenolpyruvate + erythrose-4P => chorismate (module M00022, complete in this genome)
Step 1: Phosphoenolpyruvate + D-Erythrose 4-phosphate <=> 2-Dehydro-3-deoxy-D-arabino-heptonate 7-phosphate. Phosphoenolpyruvate + D-Erythrose 4-phosphate + H2O <=> 2-Dehydro-3-deoxy-D-arabino-heptonate 7-phosphate + Orthophosphate (R01826, EC 2.5.1.54). Catalysed by 3-deoxy-7-phosphoheptulonate synthase: aroG (AMOL_2474).
Step 2: 2-Dehydro-3-deoxy-D-arabino-heptonate 7-phosphate <=> 3-Dehydroquinate. 2-Dehydro-3-deoxy-D-arabino-heptonate 7-phosphate <=> 3-Dehydroquinate + Orthophosphate (R03083, EC 4.2.3.4). Catalysed by 3-dehydroquinate synthase: aroB (AMOL_1254).
Step 3: 3-Dehydroquinate <=> 3-Dehydroshikimate. 3-Dehydroquinate <=> 3-Dehydroshikimate + H2O (R03084, EC 4.2.1.10). Catalysed by 3-dehydroquinate dehydratase II: aroD (AMOL_0530).
Step 4: 3-Dehydroshikimate <=> Shikimate. Shikimate + NADP+ <=> 3-Dehydroshikimate + NADPH + H+ (R02413, EC 1.1.1.25). Catalysed by shikimate dehydrogenase: aroE (AMOL_1568).
Step 5: Shikimate <=> Shikimate 3-phosphate. ATP + Shikimate <=> ADP + Shikimate 3-phosphate (R02412, EC 2.7.1.71). Catalysed by shikimate kinase: aroK (AMOL_0430).
Step 6: Shikimate 3-phosphate <=> 5-O-(1-Carboxyvinyl)-3-phosphoshikimate. Phosphoenolpyruvate + Shikimate 3-phosphate <=> Orthophosphate + 5-O-(1-Carboxyvinyl)-3-phosphoshikimate (R03460, EC 2.5.1.19). Catalysed by 3-phosphoshikimate 1-carboxyvinyltransferase: aroA (AMOL_0327).
Step 7: 5-O-(1-Carboxyvinyl)-3-phosphoshikimate <=> Chorismate. 5-O-(1-Carboxyvinyl)-3-phosphoshikimate <=> Chorismate + Orthophosphate (R01714, EC 4.2.3.5). Catalysed by chorismate synthase: aroC (AMOL_2035).

Tryptophan biosynthesis, chorismate => tryptophan (module M00023, complete in this genome)
Step 1: Chorismate <=> Anthranilate. Chorismate + Ammonia <=> Anthranilate + Pyruvate + H2O (R00985, EC 4.1.3.27). Catalysed by anthranilate synthase component I: trpE (AMOL_0757); anthranilate synthase component II: trpG (AMOL_2343). Alternatively: Chorismate + L-Glutamine <=> Anthranilate + Pyruvate + L-Glutamate (R00986, EC 4.1.3.27). Catalysed by anthranilate synthase component I: trpE; anthranilate synthase component II: trpG.
Step 2: Anthranilate <=> N-(5-Phospho-D-ribosyl)anthranilate. N-(5-Phospho-D-ribosyl)anthranilate + Diphosphate <=> Anthranilate + 5-Phospho-alpha-D-ribose 1-diphosphate (R01073, EC 2.4.2.18). Catalysed by anthranilate phosphoribosyltransferase: trpD (AMOL_1388).
Step 3: N-(5-Phospho-D-ribosyl)anthranilate <=> 1-(2-Carboxyphenylamino)-1-deoxy-D-ribulose 5-phosphate (R03509, EC 5.3.1.24). Catalysed by phosphoribosylanthranilate isomerase: trpF (AMOL_1872).
Step 4: 1-(2-Carboxyphenylamino)-1-deoxy-D-ribulose 5-phosphate <=> Indoleglycerol phosphate. 1-(2-Carboxyphenylamino)-1-deoxy-D-ribulose 5-phosphate <=> Indoleglycerol phosphate + CO2 + H2O (R03508, EC 4.1.1.48). Catalysed by indole-3-glycerol phosphate synthase: trpC (AMOL_1861).
Step 5: Indoleglycerol phosphate <=> L-Tryptophan. L-Serine + Indoleglycerol phosphate <=> L-Tryptophan + D-Glyceraldehyde 3-phosphate + H2O (R02722, EC 4.2.1.20). Catalysed by tryptophan synthase alpha chain: trpA (AMOL_2143); tryptophan synthase beta chain: trpB1 (AMOL_0775), trpB2 (AMOL_1369).

Threonine biosynthesis, aspartate => homoserine => threonine (module M00018, complete in this genome)
Step 1: L-Aspartate <=> 4-Phospho-L-aspartate. ATP + L-Aspartate <=> ADP + 4-Phospho-L-aspartate (R00480, EC 2.7.2.4). Catalysed by aspartate kinase: lysC (AMOL_1452), AMOL_1621.
Step 2: 4-Phospho-L-aspartate <=> L-Aspartate 4-semialdehyde. L-Aspartate 4-semialdehyde + Orthophosphate + NADP+ <=> 4-Phospho-L-aspartate + NADPH + H+ (R02291, EC 1.2.1.11). Catalysed by aspartate-semialdehyde dehydrogenase: asd (AMOL_1927).
Step 3: L-Aspartate 4-semialdehyde <=> L-Homoserine. L-Homoserine + NAD+ <=> L-Aspartate 4-semialdehyde + NADH + H+ (R01773, EC 1.1.1.3). Catalysed by homoserine dehydrogenase: hom (AMOL_0088). Alternatively: L-Homoserine + NADP+ <=> L-Aspartate 4-semialdehyde + NADPH + H+ (R01775, EC 1.1.1.3). Catalysed by homoserine dehydrogenase: hom.
Step 4: L-Homoserine <=> O-Phospho-L-homoserine. ATP + L-Homoserine <=> ADP + O-Phospho-L-homoserine (R01771, EC 2.7.1.39). Catalysed by homoserine kinase: thrB (AMOL_0316); homoserine kinase type II: AMOL_1537.
Step 5: O-Phospho-L-homoserine <=> L-Threonine. O-Phospho-L-homoserine + H2O <=> L-Threonine + Orthophosphate (R01466, EC 4.2.3.1). Catalysed by threonine synthase: thrC (AMOL_0345), AMOL_1570.

Pantothenate biosynthesis, valine/L-aspartate => pantothenate (module M00119, complete in this genome)
Step 1: L-Valine <=> 3-Methyl-2-oxobutanoic acid. Reaction R01214 (ilvE), as in step 5 of module M00019.
Step 2: 3-Methyl-2-oxobutanoic acid <=> 2-Dehydropantoate. 5,10-Methylenetetrahydrofolate + 3-Methyl-2-oxobutanoic acid + H2O <=> Tetrahydrofolate + 2-Dehydropantoate (R01226, EC 2.1.2.11). Catalysed by 3-methyl-2-oxobutanoate hydroxymethyltransferase: panB (AMOL_2144).
Step 3: 2-Dehydropantoate <=> (R)-Pantoate. (R)-Pantoate + NADP+ <=> 2-Dehydropantoate + NADPH + H+ (R02472, EC 1.1.1.169). Catalysed by 2-dehydropantoate 2-reductase: panE (AMOL_0272).
Step 4: New starting compound: L-Aspartate <=> beta-Alanine. L-Aspartate <=> beta-Alanine + CO2 (R00489, EC 4.1.1.11). Catalysed by aspartate 1-decarboxylase: panD (AMOL_0482).
Step 5: (R)-Pantoate + beta-Alanine <=> Pantothenate. ATP + (R)-Pantoate + beta-Alanine <=> AMP + Diphosphate + Pantothenate (R02473, EC 6.3.2.1). Catalysed by pantoate--beta-alanine ligase: panC (AMOL_2481).

Leucine biosynthesis, 2-oxoisovalerate => 2-oxoisocaproate (module M00432, complete in this genome)
Step 1: 3-Methyl-2-oxobutanoic acid + Acetyl-CoA <=> alpha-Isopropylmalate. alpha-Isopropylmalate + CoA <=> Acetyl-CoA + 3-Methyl-2-oxobutanoic acid + H2O (R01213, EC 2.3.3.13). Catalysed by 2-isopropylmalate synthase: leuA (AMOL_0507), leuAII (AMOL_0908).
Step 2: alpha-Isopropylmalate <=> (2R,3S)-3-Isopropylmalate. alpha-Isopropylmalate <=> 2-Isopropylmaleate + H2O (R03968, EC 4.2.1.33). Catalysed by 3-isopropylmalate/(R)-2-methylmalate dehydratase large subunit: leuC (AMOL_0209); 3-isopropylmalate/(R)-2-methylmalate dehydratase small subunit: leuD (AMOL_1132). Then: (2R,3S)-3-Isopropylmalate <=> 2-Isopropylmaleate + H2O (R04001, EC 4.2.1.33). Catalysed by 3-isopropylmalate/(R)-2-methylmalate dehydratase large subunit: leuC; 3-isopropylmalate/(R)-2-methylmalate dehydratase small subunit: leuD.
Step 3: (2R,3S)-3-Isopropylmalate => 4-Methyl-2-oxopentanoate. (2R,3S)-3-Isopropylmalate + NAD+ <=> (2S)-2-Isopropyl-3-oxosuccinate + NADH + H+ (R04426, EC 1.1.1.85). Catalysed by 3-isopropylmalate dehydrogenase: leuB (AMOL_1133). Then: 4-Methyl-2-oxopentanoate + CO2 <=> (2S)-2-Isopropyl-3-oxosuccinate (R01652). Non-enzymatic.

Cysteine biosynthesis, serine => cysteine (module M00021, complete in this genome)
Step 1: L-Serine <=> O-Acetyl-L-serine. L-Serine + Acetyl-CoA <=> O-Acetyl-L-serine + CoA (R00586, EC 2.3.1.30). Catalysed by serine O-acetyltransferase: cysE (AMOL_1691).
Step 2: O-Acetyl-L-serine + Hydrogen sulfide <=> L-Cysteine. O-Acetyl-L-serine + Hydrogen sulfide <=> L-Cysteine + Acetate (R00897, EC 2.5.1.47). Catalysed by cysteine synthase: cysK (AMOL_2746).

Riboflavin biosynthesis, plants and bacteria, GTP => riboflavin/FMN/FAD (module M00125, partly present)
Step 1: GTP <=> 2,5-Diamino-6-(5-phospho-D-ribosylamino)pyrimidin-4(3H)-one. GTP + 4 H2O <=> Formate + 2,5-Diamino-6-(5-phospho-D-ribosylamino)pyrimidin-4(3H)-one + 2 Orthophosphate (R00425, EC 3.5.4.25). Catalysed by GTP cyclohydrolase II: ribA1 (AMOL_0946), ribA2 (AMOL_1413); 3,4-dihydroxy 2-butanone 4-phosphate synthase / GTP cyclohydrolase II: ribAB (AMOL_1430).
Step 2: 2,5-Diamino-6-(5-phospho-D-ribosylamino)pyrimidin-4(3H)-one <=> 5-Amino-6-(5'-phosphoribosylamino)uracil. 2,5-Diamino-6-(5-phospho-D-ribosylamino)pyrimidin-4(3H)-one + H2O <=> 5-Amino-6-(5'-phosphoribosylamino)uracil + Ammonia (R03459, EC 3.5.4.26). Catalysed by diaminohydroxyphosphoribosylaminopyrimidine deaminase / 5-amino-6-(5-phosphoribosylamino)uracil reductase: ribD (AMOL_0321).
Step 3: 5-Amino-6-(5'-phosphoribosylamino)uracil <=> 5-Amino-6-(5'-phospho-D-ribitylamino)uracil. 5-Amino-6-(5'-phospho-D-ribitylamino)uracil + NADP+ <=> 5-Amino-6-(5'-phosphoribosylamino)uracil + NADPH + H+ (R03458, EC 1.1.1.193). Catalysed by diaminohydroxyphosphoribosylaminopyrimidine deaminase / 5-amino-6-(5-phosphoribosylamino)uracil reductase: ribD.
Step 4: 5-Amino-6-(5'-phospho-D-ribitylamino)uracil <=> 5-Amino-6-(1-D-ribitylamino)uracil. Reaction R07280. No gene is listed for this step.
Step 5: New starting compound: D-Ribulose 5-phosphate <=> L-3,4-Dihydroxybutan-2-one 4-phosphate. D-Ribulose 5-phosphate <=> L-3,4-Dihydroxybutan-2-one 4-phosphate + Formate (R07281, EC 4.1.99.12). Catalysed by 3,4-dihydroxy 2-butanone 4-phosphate synthase: ribB (AMOL_1299); 3,4-dihydroxy 2-butanone 4-phosphate synthase / GTP cyclohydrolase II: ribAB.
Step 6: 5-Amino-6-(1-D-ribitylamino)uracil + L-3,4-Dihydroxybutan-2-one 4-phosphate <=> 6,7-Dimethyl-8-(D-ribityl)lumazine. 5-Amino-6-(1-D-ribitylamino)uracil + L-3,4-Dihydroxybutan-2-one 4-phosphate <=> 6,7-Dimethyl-8-(D-ribityl)lumazine + 2 H2O + Orthophosphate (R04457, EC 2.5.1.78). Catalysed by 6,7-dimethyl-8-ribityllumazine synthase: ribH (AMOL_0175).
Step 7: 6,7-Dimethyl-8-(D-ribityl)lumazine <=> Riboflavin. 2 6,7-Dimethyl-8-(D-ribityl)lumazine <=> Riboflavin + 5-Amino-6-(1-D-ribitylamino)uracil (R00066, EC 2.5.1.9). Catalysed by riboflavin synthase: ribE (AMOL_2671).
Step 8: Riboflavin <=> FMN. ATP + Riboflavin <=> ADP + FMN (R00549, EC 2.7.1.26). Catalysed by riboflavin kinase / FMN adenylyltransferase: ribF (AMOL_0163).
Step 9: FMN <=> FAD. ATP + FMN <=> Diphosphate + FAD (R00161, EC 2.7.7.2). Catalysed by riboflavin kinase / FMN adenylyltransferase: ribF.

C5 isoprenoid biosynthesis, non-mevalonate pathway (module M00096, partly present)
Step 1: D-Glyceraldehyde 3-phosphate + Pyruvate <=> 1-Deoxy-D-xylulose 5-phosphate. Pyruvate + D-Glyceraldehyde 3-phosphate <=> 1-Deoxy-D-xylulose 5-phosphate + CO2 (R05636, EC 2.2.1.7). Catalysed by 1-deoxy-D-xylulose-5-phosphate synthase: dxs (AMOL_0269).
Step 2: 1-Deoxy-D-xylulose 5-phosphate <=> 2-C-Methyl-D-erythritol 4-phosphate. 2-C-Methyl-D-erythritol 4-phosphate + NADP+ <=> 1-Deoxy-D-xylulose 5-phosphate + NADPH + H+ (R05688, EC 1.1.1.267). Catalysed by 1-deoxy-D-xylulose-5-phosphate reductoisomerase: dxr (AMOL_0219).
Step 3: 2-C-Methyl-D-erythritol 4-phosphate <=> 4-(Cytidine 5'-diphospho)-2-C-methyl-D-erythritol. 2-C-Methyl-D-erythritol 4-phosphate + CTP <=> 4-(Cytidine 5'-diphospho)-2-C-methyl-D-erythritol + Diphosphate (R05633, EC 2.7.7.60). Catalysed by 2-C-methyl-D-erythritol 4-phosphate cytidylyltransferase / 2-C-methyl-D-erythritol 2,4-cyclodiphosphate synthase: ispDF (AMOL_0145).
Step 4: 4-(Cytidine 5'-diphospho)-2-C-methyl-D-erythritol <=> 2-Phospho-4-(cytidine 5'-diphospho)-2-C-methyl-D-erythritol. 4-(Cytidine 5'-diphospho)-2-C-methyl-D-erythritol + ATP <=> 2-Phospho-4-(cytidine 5'-diphospho)-2-C-methyl-D-erythritol + ADP (R05634, EC 2.7.1.148). Catalysed by 4-diphosphocytidyl-2-C-methyl-D-erythritol kinase: ispE (AMOL_0293).
Step 5: 2-Phospho-4-(cytidine 5'-diphospho)-2-C-methyl-D-erythritol <=> 2-C-Methyl-D-erythritol 2,4-cyclodiphosphate. 2-Phospho-4-(cytidine 5'-diphospho)-2-C-methyl-D-erythritol <=> 2-C-Methyl-D-erythritol 2,4-cyclodiphosphate + CMP (R05637, EC 4.6.1.12). Catalysed by 2-C-methyl-D-erythritol 4-phosphate cytidylyltransferase / 2-C-methyl-D-erythritol 2,4-cyclodiphosphate synthase: ispDF.
Step 6: 2-C-Methyl-D-erythritol 2,4-cyclodiphosphate <=> 1-Hydroxy-2-methyl-2-butenyl 4-diphosphate. 2-C-Methyl-D-erythritol 2,4-cyclodiphosphate + 2 Reduced ferredoxin <=> 1-Hydroxy-2-methyl-2-butenyl 4-diphosphate + H2O + 2 Oxidized ferredoxin (R08689, EC 1.17.7.1). Catalysed by (E)-4-hydroxy-3-methylbut-2-enyl-diphosphate synthase: ispG (AMOL_0763). Alternatively: 1-Hydroxy-2-methyl-2-butenyl 4-diphosphate + H2O + Oxidized flavodoxin <=> 2-C-Methyl-D-erythritol 2,4-cyclodiphosphate + Reduced flavodoxin (R10859, EC 1.17.7.3). Catalysed by (E)-4-hydroxy-3-methylbut-2-enyl-diphosphate synthase: ispG.
Step 7: 1-Hydroxy-2-methyl-2-butenyl 4-diphosphate <=> Isopentenyl diphosphate. 1-Hydroxy-2-methyl-2-butenyl 4-diphosphate + 2 Reduced ferredoxin + 2 H+ <=> Isopentenyl diphosphate + 2 Oxidized ferredoxin + H2O (R05884, EC 1.17.7.4). Catalysed by 4-hydroxy-3-methylbut-2-en-1-yl diphosphate reductase: ispH (AMOL_0326).
Step 8: Isopentenyl diphosphate <=> Dimethylallyl diphosphate. Reaction R01123. No gene is listed for this step.

Lysine biosynthesis, DAP aminotransferase pathway, aspartate => lysine (module M00527, partly present)
Step 1: L-Aspartate <=> 4-Phospho-L-aspartate. Reaction R00480 (lysC, AMOL_1621), as in step 1 of module M00018.
Step 2: 4-Phospho-L-aspartate <=> L-Aspartate 4-semialdehyde. Reaction R02291 (asd), as in step 2 of module M00018.
Step 3: L-Aspartate 4-semialdehyde <=> (2S,4S)-4-Hydroxy-2,3,4,5-tetrahydrodipicolinate. L-Aspartate 4-semialdehyde + Pyruvate <=> (2S,4S)-4-Hydroxy-2,3,4,5-tetrahydrodipicolinate + H2O (R10147, EC 4.3.3.7). Catalysed by 4-hydroxy-tetrahydrodipicolinate synthase: dapA (AMOL_1853).
Step 4: (2S,4S)-4-Hydroxy-2,3,4,5-tetrahydrodipicolinate <=> 2,3,4,5-Tetrahydrodipicolinate. 2,3,4,5-Tetrahydrodipicolinate + NAD+ + H2O <=> (2S,4S)-4-Hydroxy-2,3,4,5-tetrahydrodipicolinate + NADH + H+ (R04198, EC 1.17.1.8). Catalysed by 4-hydroxy-tetrahydrodipicolinate reductase: dapB (AMOL_0287). Alternatively: 2,3,4,5-Tetrahydrodipicolinate + NADP+ + H2O <=> (2S,4S)-4-Hydroxy-2,3,4,5-tetrahydrodipicolinate + NADPH + H+ (R04199, EC 1.17.1.8). Catalysed by 4-hydroxy-tetrahydrodipicolinate reductase: dapB.
Step 5: 2,3,4,5-Tetrahydrodipicolinate <=> LL-2,6-Diaminoheptanedioate. Reaction R07613. No gene is listed for this step.
Step 6: LL-2,6-Diaminoheptanedioate <=> meso-2,6-Diaminoheptanedioate (R02735, EC 5.1.1.7). Catalysed by diaminopimelate epimerase: dapF (AMOL_0130).
Step 7: meso-2,6-Diaminoheptanedioate <=> L-Lysine. meso-2,6-Diaminoheptanedioate <=> L-Lysine + CO2 (R00451, EC 4.1.1.20). Catalysed by diaminopimelate decarboxylase: lysA (AMOL_0265).

Siroheme biosynthesis, glutamyl-tRNA => siroheme (module M00846, partly present)
Step 1: L-Glutamyl-tRNA(Glu) <=> (S)-4-Amino-5-oxopentanoate. Reaction R04109 (hemA), as in step 2 of module M00121.
Step 2: (S)-4-Amino-5-oxopentanoate <=> 5-Aminolevulinate. Reaction R02272 (hemL), as in step 3 of module M00121.
Step 3: 5-Aminolevulinate <=> Porphobilinogen. Reaction R00036 (hemB), as in step 4 of module M00121.
Step 4: Porphobilinogen <=> Hydroxymethylbilane. Reaction R00084 (hemC), as in step 5 of module M00121.
Step 5: Hydroxymethylbilane <=> Uroporphyrinogen III. Reaction R03165 (hemD), as in step 6 of module M00121.
Step 6: Uroporphyrinogen III <=> Precorrin 2. 2 S-Adenosyl-L-methionine + Uroporphyrinogen III <=> 2 S-Adenosyl-L-homocysteine + Precorrin 2 (R03194, EC 2.1.1.107). Catalysed by uroporphyrin-III C-methyltransferase: cysG (AMOL_1104).
Step 7: Precorrin 2 <=> Sirohydrochlorin. Precorrin 2 + NAD+ <=> Sirohydrochlorin + NADH + H+ (R03947, EC 1.3.1.76). Catalysed by precorrin-2 dehydrogenase: AMOL_0409.
Step 8: Sirohydrochlorin <=> Siroheme. Reaction R02864. No gene is listed for this step.

Ornithine-ammonia cycle (module M00978, partly present)
Step 1: Ammonia <=> L-Glutamine. ATP + L-Glutamate + Ammonia <=> ADP + Orthophosphate + L-Glutamine (R00253, EC 6.3.1.2). Catalysed by glutamine synthetase: glnA (AMOL_2325).
Step 2: L-Glutamine <=> Carbamoyl phosphate. 2 ATP + L-Glutamine + HCO3- + H2O <=> 2 ADP + Orthophosphate + L-Glutamate + Carbamoyl phosphate (R00575, EC 6.3.5.5). Catalysed by carbamoyl-phosphate synthase large subunit: carB (AMOL_1205); carbamoyl-phosphate synthase small subunit: carA (AMOL_0142).
Step 3: Carbamoyl phosphate <=> L-Citrulline. Carbamoyl phosphate + L-Ornithine <=> Orthophosphate + L-Citrulline (R01398, EC 2.1.3.3). Catalysed by ornithine carbamoyltransferase: argF (AMOL_1403).
Step 4: L-Citrulline <=> N-(L-Arginino)succinate. ATP + L-Citrulline + L-Aspartate <=> AMP + Diphosphate + N-(L-Arginino)succinate (R01954, EC 6.3.4.5). Catalysed by argininosuccinate synthase: argG (AMOL_1386).
Step 5: N-(L-Arginino)succinate <=> L-Arginine. N-(L-Arginino)succinate <=> Fumarate + L-Arginine (R01086, EC 4.3.2.1). Catalysed by argininosuccinate lyase: argH (AMOL_0726).
Step 6: L-Arginine <=> CO2 + Ammonia. Reaction R13308. No gene is listed for this step.

Glyoxylate cycle (module M00012, partly present)
Step 1: Acetyl-CoA + Oxaloacetate <=> Citrate. Citrate + CoA <=> Acetyl-CoA + H2O + Oxaloacetate (R00351, EC 2.3.3.1, 2.3.3.5). Catalysed by citrate synthase: gltA (AMOL_2355); 2-methylcitrate synthase: prpC (AMOL_2404).
Step 2: Citrate <=> cis-Aconitate. Citrate <=> cis-Aconitate + H2O (R01325, EC 4.2.1.3). Catalysed by aconitate hydratase 2 / 2-methylisocitrate dehydratase: acnB (AMOL_1073).
Step 3: cis-Aconitate <=> Isocitrate. Isocitrate <=> cis-Aconitate + H2O (R01900, EC 4.2.1.3). Catalysed by aconitate hydratase 2 / 2-methylisocitrate dehydratase: acnB.
Step 4: Isocitrate <=> Glyoxylate. Reaction R00479. No gene is listed for this step.
Step 5: Acetyl-CoA + Glyoxylate => (S)-Malate. Reaction R00472 or R00473 then R10612. No gene is listed for this step.
Step 6: (S)-Malate <=> Oxaloacetate. (S)-Malate + NAD+ <=> Oxaloacetate + NADH + H+ (R00342, EC 1.1.1.37). Catalysed by malate dehydrogenase: mdh (AMOL_1787).

C10-C20 isoprenoid biosynthesis, bacteria (module M00364, partly present)
Step 1: Dimethylallyl diphosphate + Isopentenyl diphosphate <=> Geranyl diphosphate. Dimethylallyl diphosphate + Isopentenyl diphosphate <=> Diphosphate + Geranyl diphosphate (R01658, EC 2.5.1.1). Catalysed by geranylgeranyl diphosphate synthase, type II: ispA (AMOL_0484).
Step 2: Geranyl diphosphate + Isopentenyl diphosphate <=> trans,trans-Farnesyl diphosphate. Geranyl diphosphate + Isopentenyl diphosphate <=> Diphosphate + trans,trans-Farnesyl diphosphate (R02003, EC 2.5.1.10). Catalysed by geranylgeranyl diphosphate synthase, type II: ispA.
Step 3: trans,trans-Farnesyl diphosphate + Isopentenyl diphosphate <=> Geranylgeranyl diphosphate. trans,trans-Farnesyl diphosphate + Isopentenyl diphosphate <=> Diphosphate + Geranylgeranyl diphosphate (R02061, EC 2.5.1.29). Catalysed by geranylgeranyl diphosphate synthase, type II: ispA.

Further reactions
- 3-Oxo-OPC8-CoA <=> OPC6-CoA. OPC6-CoA + Acetyl-CoA <=> CoA + 3-Oxo-OPC8-CoA (R07891, EC 2.3.1.16). Catalysed by acetyl-CoA acyltransferase: fadI (AMOL_1071).
- 3-Oxo-OPC6-CoA <=> OPC4-CoA. OPC4-CoA + Acetyl-CoA <=> CoA + 3-Oxo-OPC6-CoA (R07895, EC 2.3.1.16). Catalysed by acetyl-CoA acyltransferase: fadI.
- 3-Oxo-OPC4-CoA <=> (+)-7-Isojasmonic acid CoA. (+)-7-Isojasmonic acid CoA + Acetyl-CoA <=> CoA + 3-Oxo-OPC4-CoA (R07899, EC 2.3.1.16). Catalysed by acetyl-CoA acyltransferase: fadI.
- Acetyl-CoA <=> Acetoacetyl-CoA. 2 Acetyl-CoA <=> CoA + Acetoacetyl-CoA (R00238, EC 2.3.1.16). Catalysed by acetyl-CoA acyltransferase: fadI.
- trans-Anhydromevalonate 5-phosphate <=> Isopentenyl phosphate. trans-Anhydromevalonate 5-phosphate <=> Isopentenyl phosphate + CO2 (R12895, EC 4.1.1.126). Catalysed by flavin prenyltransferase: ubiX (AMOL_1686).
- 2-Phosphoglycolate <=> Glycolate. 2-Phosphoglycolate + H2O <=> Glycolate + Orthophosphate (R01334, EC 3.1.3.18). Catalysed by phosphoglycolate phosphatase: AMOL_0195, AMOL_1555, gph (AMOL_2737).
- Glycolate + Oxygen <=> Glyoxylate + Hydrogen peroxide (R00475, EC 1.1.3.15). Catalysed by glycolate dehydrogenase FAD-linked subunit: AMOL_0159; glycolate dehydrogenase iron-sulfur subunit: AMOL_1401.
- Glyoxylate + L-Glutamate <=> 2-Oxoglutarate + Glycine. Glycine + 2-Oxoglutarate <=> Glyoxylate + L-Glutamate (R00372, EC 2.6.1.-). Catalysed by 2-aminoadipate transaminase: AMOL_1913.
- Glycine <=> L-Serine. 5,10-Methylenetetrahydrofolate + Glycine + H2O <=> Tetrahydrofolate + L-Serine (R00945, EC 2.1.2.1). Catalysed by glycine hydroxymethyltransferase: glyA2 (AMOL_0035), glyA1 (AMOL_0759).
- Hydroxypyruvate <=> D-Glycerate. D-Glycerate + NAD+ <=> Hydroxypyruvate + NADH + H+ (R01388, EC 1.1.1.81). Catalysed by glyoxylate/hydroxypyruvate reductase: AMOL_1758.
- Hydroxypyruvate <=> D-Glycerate. D-Glycerate + NADP+ <=> Hydroxypyruvate + NADPH + H+ (R01392, EC 1.1.1.79, 1.1.1.81). Catalysed by glyoxylate/hydroxypyruvate reductase: AMOL_1758.
- Glycine <=> Ammonia. Glycine + Tetrahydrofolate + NAD+ <=> 5,10-Methylenetetrahydrofolate + Ammonia + CO2 + NADH + H+ (R01221, EC 1.4.1.27). Catalysed by dihydrolipoyl dehydrogenase: lpdA (AMOL_1782).
- Demethylmenaquinol <=> Menaquinol. Demethylmenaquinol + S-Adenosyl-L-methionine <=> Menaquinol + S-Adenosyl-L-homocysteine (R09736, EC 2.1.1.163). Catalysed by demethylmenaquinone methyltransferase / 2-methoxy-6-polyprenyl-1,4-benzoquinol methylase: ubiE (AMOL_0475).
- 4-Hydroxybenzoate + all-trans-Polyprenyl diphosphate <=> 4-Hydroxy-3-polyprenylbenzoate. all-trans-Polyprenyl diphosphate + 4-Hydroxybenzoate <=> 4-Hydroxy-3-polyprenylbenzoate + Diphosphate (R05000, EC 2.5.1.39). Catalysed by 4-hydroxybenzoate polyprenyltransferase: ubiA (AMOL_0097).
- 4-Hydroxy-3-polyprenylbenzoate <=> 2-Polyprenylphenol. 2-Polyprenylphenol + CO2 <=> 4-Hydroxy-3-polyprenylbenzoate (R04985, EC 4.1.1.98). Catalysed by 4-hydroxy-3-polyprenylbenzoate decarboxylase: menA (AMOL_2348); flavin prenyltransferase: ubiX.
- 2-Methoxy-6-all-trans-polyprenyl-1,4-benzoquinol <=> 5-Methoxy-2-methyl-3-(all-trans-polyprenyl)benzene-1,4-diol. S-Adenosyl-L-methionine + 2-Methoxy-6-all-trans-polyprenyl-1,4-benzoquinol <=> S-Adenosyl-L-homocysteine + 5-Methoxy-2-methyl-3-(all-trans-polyprenyl)benzene-1,4-diol (R09737, EC 2.1.1.201). Catalysed by demethylmenaquinone methyltransferase / 2-methoxy-6-polyprenyl-1,4-benzoquinol methylase: ubiE.
- 3,4-Dihydroxy-L-phenylalanine <=> 4,5-seco-Dopa. 3,4-Dihydroxy-L-phenylalanine + Oxygen <=> 4,5-seco-Dopa (R08836, EC 1.13.11.-). Catalysed by 4,5-DOPA dioxygenase extradiol: AMOL_0011.
- D-Mannose 6-phosphate <=> D-Mannose 1-phosphate (R01818, EC 5.4.2.8). Catalysed by phosphomannomutase / phosphoglucomutase: AMOL_0028.
- D-Mannose 1-phosphate <=> GDP-mannose. GTP + D-Mannose 1-phosphate <=> Diphosphate + GDP-mannose (R00885, EC 2.7.7.13). Catalysed by mannose-1-phosphate guanylyltransferase: AMOL_0781.
- Anthraniloyl-CoA <=> 2-Methylquinolin-4-ol. Anthraniloyl-CoA + 2 Malonyl-CoA <=> 2-Methylquinolin-4-ol + 3 CO2 + 3 CoA (R12049, EC 2.3.1.-). Catalysed by acyl carrier protein: acpP (AMOL_0333).
- Indoleglycerol phosphate <=> Indole. Indoleglycerol phosphate <=> Indole + D-Glyceraldehyde 3-phosphate (R02340, EC 4.2.1.20). Catalysed by tryptophan synthase alpha chain: trpA; tryptophan synthase beta chain: trpB1, trpB2.
- L-Methionine <=> S-Adenosyl-L-methionine. Orthophosphate + Diphosphate + S-Adenosyl-L-methionine <=> ATP + L-Methionine + H2O (R00177, EC 2.5.1.6). Catalysed by S-adenosylmethionine synthetase: metK1 (AMOL_0491), metK2 (AMOL_2416).
- dTDP-4-oxo-6-deoxy-D-glucose <=> dTDP-4-dehydro-beta-L-rhamnose (R06514, EC 5.1.3.13). Catalysed by dTDP-4-dehydrorhamnose 3,5-epimerase: AMOL_0783, AMOL_1942.
- Chorismate <=> Prephenate (R01715, EC 5.4.99.5). Catalysed by chorismate mutase / prephenate dehydratase: pheA (AMOL_0267).
- Prephenate <=> Phenylpyruvate. Prephenate <=> Phenylpyruvate + H2O + CO2 (R01373, EC 4.2.1.51). Catalysed by chorismate mutase / prephenate dehydratase: pheA.
- Phenylpyruvate <=> L-Phenylalanine. L-Phenylalanine + 2-Oxoglutarate <=> Phenylpyruvate + L-Glutamate (R00694, EC 2.6.1.1, 2.6.1.9). Catalysed by aspartate aminotransferase: aspB (AMOL_1777); histidinol-phosphate aminotransferase: hisC.
- L-Arogenate <=> L-Phenylalanine. L-Arogenate <=> L-Phenylalanine + H2O + CO2 (R00691, EC 4.2.1.51). Catalysed by chorismate mutase / prephenate dehydratase: pheA.
